A KEGG organism pathway
Organism: Yersinia enterocolitica subsp. enterocolitica 8081 (serotype 0:8) (Prokaryotes > Bacteria > Enterobacteria > Yersinia)
Projected from a reference pathway through KEGG orthologs, so not all of it need apply to this organism.

Interactions and regulation
- ptsI activates ptsH by phosphorylation.
- ptsH activates the complex of crr + ptsG, nagE, the complex of malX + crr, scrA, arbF/YE1416 [bglF], the complex of ascF + crr, the complex of treB + crr, the complex of YE3690 [murP] + crr, the complex of celB group (celB, YE1293 [celB], YE4102 [celB], YE4104 [celB]) + celA/YE1294 [celA]/YE4103 [celA] + celC/YE1291 [celC]/YE4105 [celC], mtlA, the complex of manZ + manY + manX, the complex of sorM + sorA + sorB + sorF, the complex of gutE + gutB + gutA and the complex of YE1328 [ulaA] + YE1330 [ulaC] + YE1329 [ulaB] by phosphorylation.
- The complex of crr + ptsG is linked to D-Glucose 6-phosphate (relation type not given).
- The complex of manZ + manY + manX is linked to D-Mannose 6-phosphate (relation type not given).
- nagE is linked to N-Acetyl-D-glucosamine 6-phosphate (relation type not given).
- The complex of malX + crr is linked to Maltose 6'-phosphate/D-Glucose 6-phosphate (relation type not given).
- The complex of sorM + sorA + sorB + sorF is linked to Sorbose 1-phosphate (relation type not given).
- arbF/YE1416 [bglF] is linked to Arbutin 6-phosphate/Salicin 6-phosphate (relation type not given).
- scrA is linked to Sucrose 6-phosphate (relation type not given).
- The complex of ascF + crr is linked to Arbutin 6-phosphate/Salicin 6-phosphate/6-Phospho-beta-D-glucosyl-(1,4)-D-glucose (relation type not given).
- The complex of YE3690 [murP] + crr is linked to N-Acetylmuramic acid 6-phosphate (relation type not given).
- The complex of treB + crr is linked to alpha,alpha'-Trehalose 6-phosphate (relation type not given).
- The complex of gutE + gutB + gutA is linked to Sorbitol 6-phosphate (relation type not given).
- mtlA is linked to D-Mannitol 1-phosphate (relation type not given).
- The complex of YE1328 [ulaA] + YE1330 [ulaC] + YE1329 [ulaB] is linked to L-Ascorbate 6-phosphate (relation type not given).
- The complex of celB group + celA/YE1294 [celA]/YE4103 [celA] + celC/YE1291 [celC]/YE4105 [celC] is linked to N,N'-Diacetylchitobiose 6'-phosphate/6-Phospho-beta-D-glucosyl-(1,4)-D-glucose (relation type not given).
- ptsI activates ptsH/fruB by phosphorylation.
- ptsH/fruB activates fruA by phosphorylation.
- D-Glucose is linked to the complex of crr + ptsG (relation type not given).
- D-Mannose is linked to the complex of manZ + manY + manX (relation type not given).
- fruK is linked to D-Fructose 1,6-bisphosphate (relation type not given).
- N-Acetyl-D-glucosamine is linked to nagE (relation type not given).
- Maltose/D-Glucose is linked to the complex of malX + crr (relation type not given).
- Sorbose is linked to the complex of sorM + sorA + sorB + sorF (relation type not given).
- ptsP activates ptsO by phosphorylation.
- ptsO activates ptsN by phosphorylation.
- Sucrose is linked to scrA (relation type not given).
- Arbutin/Salicin is linked to arbF/YE1416 [bglF] (relation type not given).
- Arbutin/Salicin/Cellobiose is linked to the complex of ascF + crr (relation type not given).
- Nitrogen is linked to ptsN (relation type not given).
- alpha,alpha-Trehalose is linked to the complex of treB + crr (relation type not given).
- N-Acetylmuramate is linked to the complex of YE3690 [murP] + crr (relation type not given).
- D-Sorbitol is linked to the complex of gutE + gutB + gutA (relation type not given).
- Mannitol is linked to mtlA (relation type not given).
- Ascorbate is linked to the complex of YE1328 [ulaA] + YE1330 [ulaC] + YE1329 [ulaB] (relation type not given).
- Cellobiose/Chitobiose is linked to the complex of celB group + celA/YE1294 [celA]/YE4103 [celA] + celC/YE1291 [celC]/YE4105 [celC] (relation type not given).

Genes
- ptsI (YE1206): PTS sytem, enzyme I component [K08483; EC 2.7.3.9]
- ptsH (YE1207): PTS system, phosphocarrier protein [K02784]
- crr (YE1205): PTS system, glucose-specific IIA component [K02777; EC 2.7.1.-]
- ptsG (YE1643): PTS system, glucose-specific IIBC component [K02779; EC 2.7.1.199]
- nagE (YE2978): pts system, N-acetylglucosamine-specific IIABC component [K02804; EC 2.7.1.193]
- malX (YE2011): PTS system, maltose and glucose-specific IIabc component [K02791; EC 2.7.1.199, 2.7.1.208]
- scrA (YE0552): PTSsystem, sucrose-specific IIbc component [K02810; EC 2.7.1.211]
- YE1416: Putative PTS-system permease [K02757; EC 2.7.1.-]
- arbF (YE2104): PTS system beta-glucoside-specific IIabc component [K02757; EC 2.7.1.-]
- ascF (YE1256): PTS transport protein [K02753; EC 2.7.1.-]
- aglA (YE3199): PTS system, alpha-glucoside-specific IIBC component [K02750; EC 2.7.1.208, 2.7.1.-]
- treB (YE3774): PTS system, trehalose-specific IIBC component [K02819; EC 2.7.1.201]
- YE3690: photransferase system, IIBC component [K11192; EC 2.7.1.192]
- mtlA (YE4148): PTS system, mannitol-specific IIABC component [K02800; EC 2.7.1.197]
- celC (YE0970): PTS system, cellobiose-specific IIA component [K02759; EC 2.7.1.196, 2.7.1.205]
- YE1291: putative PTS system protein [K02759; EC 2.7.1.196, 2.7.1.205]
- YE4105: Putative phosphotransferase protein [K02759; EC 2.7.1.196, 2.7.1.205]
- celA (YE0967): PTS system, cellobiose-specific IIB component [K02760; EC 2.7.1.196, 2.7.1.205]
- YE1294: putative exported PTS system protein [K02760; EC 2.7.1.196, 2.7.1.205]
- YE4103: pts system, cellobiose-specific IIb component [K02760; EC 2.7.1.196, 2.7.1.205]
- celB (YE0968): PTS system, cellobiose-specific IIC component [K02761]
- YE1293: putative PTS system protein [K02761]
- YE4102: Putative cellobiose-specific phosphotransferase [K02761]
- YE4104: Putative phosphotransferase protein [K02761]
- manX (YE1777): PTS system, mannose-specific IIAB component [K02794; EC 2.7.1.191]
- manY (YE1776): PTS system, mannose-specific IIC component [K02795]
- manZ (YE1775): PTS system, mannose-specific IID component [K02796]
- sorF (YE0814): sorbose-specific PTS uptake system component [K02812; EC 2.7.1.206]
- sorB (YE0813): sorbose-specific PTS uptake system component [K02813; EC 2.7.1.206]
- sorA (YE0812): sorbose-specific PTS uptake system component [K02814]
- sorM (YE0811): sorbose-specific PTS uptake system, component [K02815]
- gutB (YE1096): pts system, glucitol/sorbitol-specific iia component [K02781; EC 2.7.1.198]
- gutE (YE1097): pts system, glucitol/sorbitol-specific iibc component [K02782; EC 2.7.1.198]
- gutA (YE1098): pts system, glucitol/sorbitol-specific iic2 component [K02783]
- YE1330: phosphotransferase enzyme II, A component [K02821; EC 2.7.1.194]
- YE1329: phosphotransferase enzyme II, B component [K02822; EC 2.7.1.194]
- YE1328: putative membrane protein [K03475]
- fruB (YE1447): fructose-specific pts system component IIa [K11183; EC 2.7.1.202]
- fruA (YE1449): PTS system, fructose-specific IIBC component [K02770; EC 2.7.1.202]
- fruK (YE1448): 1-phosphofructokinase [K00882; EC 2.7.1.56]
- ptsP (YE3319): phosphoenolpyruvate-protein phosphotransferase [K08484; EC 2.7.3.9]
- ptsO (YE3763): putative phosphocarrier protein [K08485]
- ptsN (YE3761): nitrogen regulatory IIA protein [K02806; EC 2.7.1.-]

Name of this pathway: Phosphotransferase system (PTS) - Yersinia enterocolitica subsp. enterocolitica 8081 (serotype 0:8)
KEGG pathway yen02060
Class: Environmental Information Processing > Membrane transport
